Vitamin B6 metabolism in Nitrososphaera gargensis (strain Ga9.2)
Subsystem of Path2Models BMID000000142424, a genome-scale metabolic model of Nitrososphaera gargensis (strain Ga9.2). It holds 2 reactions and 4 genes.
The model assigns no subsystems; reactions are grouped by the KEGG pathway of their KEGG reaction, so a group may be only a fragment of its pathway. Arrows are two-way because the pipeline did not curate directions.

- H(+) + pyridoxal 5'-phosphate + 3 H2O + L-glutamate + phosphate <-> D-ribulose 5-phosphate(2-) + L-glutamine zwitterion + D-glyceraldehyde 3-phosphate in the intracellular. Pyridoxal 5-phosphate synthase (EC 4.3.3.6), encoded by pdxT or pdxS. KEGG R07456.
- H2O + 4-(phosphonooxy)-L-threonine <-> 4-hydroxy-L-threonine + phosphate in the intracellular. O-Phospho-4-hydroxy-L-threonine phospho-lyase (adding water) (EC 4.2.3.1), encoded by NGAR_RS08225 or NGAR_RS16885. KEGG R05086.

Genes: pdxT, pdxS, NGAR_RS08225, NGAR_RS16885